Galactose metabolism in Latilactobacillus curvatus
Subsystem of Latilactobacillus_curvatus_ELA204100__testmultiplegenomes.RAST.fbamodel (TheMEMOLab/SalmonMicrobialGenomeAtlas_SMGA), a genome-scale metabolic model of Latilactobacillus curvatus. It holds 12 reactions and 17 genes.
The model file names no subsystems; reactions are grouped by the subsystem or pathway that their identifiers have in BiGG, VMH, KEGG or MetaCyc, so a group may be only a fragment of its pathway.

- UDP-glucose <=> UDP-galactose in the cytosol_0. UDPglucose 4-epimerase (EC 5.1.3.2), encoded by Latilactobacillus_curvatus_ELA204100__testmultiplegenomes.RAST.CDS.805 or Latilactobacillus_curvatus_ELA204100__testmultiplegenomes.RAST.CDS.320.
- UDP-galactose <=> UDP-D-galacto-1,4-furanose in the cytosol_0. UDP-D-galactopyranose furanomutase (EC 5.4.99.9), encoded by Latilactobacillus_curvatus_ELA204100__testmultiplegenomes.RAST.CDS.22.
- UDP-glucose + D-Galactose 1-phosphate <=> UDP-galactose + Glucose-1-phosphate in the cytosol_0. UDPglucose:alpha-D-galactose-1-phosphate uridylyltransferase (EC 2.7.7.12), encoded by Latilactobacillus_curvatus_ELA204100__testmultiplegenomes.RAST.CDS.804.
- H2O + Sucrose => D-Glucose + D-Fructose in the cytosol_0. sucrose glucohydrolase (EC 3.2.1.10, 3.2.1.20, 3.2.1.48), encoded by Latilactobacillus_curvatus_ELA204100__testmultiplegenomes.RAST.CDS.1369.
- Dulcose + Protein N-pros-phosphohistidine <=> Galactitol 1-phosphate + Protein histidine in the cytosol_0. Protein-N(pai)-phosphohistidine:sugar N(pai)-phosphotransferase (EC 2.7.1.69), encoded by Latilactobacillus_curvatus_ELA204100__testmultiplegenomes.RAST.CDS.960 or Latilactobacillus_curvatus_ELA204100__testmultiplegenomes.RAST.CDS.960.
- H2O + N-Acetyl-D-galactosamine 6-phosphate <=> Acetate + D-Galactosamine 6-phosphate in the cytosol_0. N-Acetyl-D-galactosamine 6-phosphate amidohydrolase (EC 3.5.1.25), encoded by Latilactobacillus_curvatus_ELA204100__testmultiplegenomes.RAST.CDS.5.
- H2O + Lactose-6-phosphate => beta-D-Glucose + 6-Phospho-D-galactose in the cytosol_0. Lactose 6-phosphate 6-phosphogalactohydrolase (EC 3.2.1.85), encoded by Latilactobacillus_curvatus_ELA204100__testmultiplegenomes.RAST.CDS.1970.
- 6-Phospho-D-galactose <=> D-Tagatose 6-phosphate in the cytosol_0. D-Galactose 6-phosphate ketol-isomerase (EC 5.3.1.26), encoded by (Latilactobacillus_curvatus_ELA204100__testmultiplegenomes.RAST.CDS.1988 or Latilactobacillus_curvatus_ELA204100__testmultiplegenomes.RAST.CDS.814) or (Latilactobacillus_curvatus_ELA204100__testmultiplegenomes.RAST.CDS.1987 or Latilactobacillus_curvatus_ELA204100__testmultiplegenomes.RAST.CDS.813).
- ATP + D-Tagatose 6-phosphate <=> ADP + H+ + D-Tagatose 1,6-biphosphate in the cytosol_0. ATP:D-tagatose-6-phosphate 1-phosphotransferase (EC 2.7.1.11, 2.7.1.144, 2.7.1.56), encoded by Latilactobacillus_curvatus_ELA204100__testmultiplegenomes.RAST.CDS.699 or Latilactobacillus_curvatus_ELA204100__testmultiplegenomes.RAST.CDS.1986.
- D-Tagatose 1,6-biphosphate <=> Glycerone-phosphate + Glyceraldehyde3-phosphate in the cytosol_0. D tagatose 1 6 bisphosphate D glyceraldehyde 3 phosphate lyase glycerone phosphate forming (EC 4.1.2.40), encoded by Latilactobacillus_curvatus_ELA204100__testmultiplegenomes.RAST.CDS.1985 or Latilactobacillus_curvatus_ELA204100__testmultiplegenomes.RAST.CDS.812.
- ATP + Galactose => ADP + H+ + D-Galactose 1-phosphate in the cytosol_0. ATP:D-galactose 1-phosphotransferase (EC 2.7.1.6), encoded by Latilactobacillus_curvatus_ELA204100__testmultiplegenomes.RAST.CDS.806.
- UTP + D-Galactose 1-phosphate => PPi + UDP-galactose in the cytosol_0. UTP alpha D galactose 1 phosphate uridylyltransferase (EC 2.7.7.10), encoded by Latilactobacillus_curvatus_ELA204100__testmultiplegenomes.RAST.CDS.804.

Genes: Latilactobacillus_curvatus_ELA204100__testmultiplegenomes.RAST.CDS.699, Latilactobacillus_curvatus_ELA204100__testmultiplegenomes.RAST.CDS.1986, Latilactobacillus_curvatus_ELA204100__testmultiplegenomes.RAST.CDS.805, Latilactobacillus_curvatus_ELA204100__testmultiplegenomes.RAST.CDS.320, Latilactobacillus_curvatus_ELA204100__testmultiplegenomes.RAST.CDS.1985, Latilactobacillus_curvatus_ELA204100__testmultiplegenomes.RAST.CDS.812, Latilactobacillus_curvatus_ELA204100__testmultiplegenomes.RAST.CDS.1369, Latilactobacillus_curvatus_ELA204100__testmultiplegenomes.RAST.CDS.22, Latilactobacillus_curvatus_ELA204100__testmultiplegenomes.RAST.CDS.960, Latilactobacillus_curvatus_ELA204100__testmultiplegenomes.RAST.CDS.1988, Latilactobacillus_curvatus_ELA204100__testmultiplegenomes.RAST.CDS.814, Latilactobacillus_curvatus_ELA204100__testmultiplegenomes.RAST.CDS.1987, Latilactobacillus_curvatus_ELA204100__testmultiplegenomes.RAST.CDS.813, Latilactobacillus_curvatus_ELA204100__testmultiplegenomes.RAST.CDS.804, Latilactobacillus_curvatus_ELA204100__testmultiplegenomes.RAST.CDS.5, Latilactobacillus_curvatus_ELA204100__testmultiplegenomes.RAST.CDS.1970, Latilactobacillus_curvatus_ELA204100__testmultiplegenomes.RAST.CDS.806